One subsystem of Model Exported from COBRA Toolbox (emilpaulitz/PCM), a genome-scale metabolic model of an organism or community that the file does not name: 6 reactions and 6 genes.

reaction | equation | compartment | EC | gene rule | PMID
13-lipoperoxidase | O2, oxygen [chloroplast] + [FA0101] FA 18:3(9Z,12Z,15Z) [chloroplastMembrane] + 0.381259 prot_G00145 [chloroplast] => [FA0200] FA 18:3;O2 [(9Z,11E,15Z)-(13S)-Hydroperoxyoctadeca-9,11,15-trienoate] [chloroplastMembrane] | several | 1.13.11.12 | ATZin9_1G59800 | -
Allene oxide synthase | [FA0200] FA 18:3;O2 [(9Z,11E,15Z)-(13S)-Hydroperoxyoctadeca-9,11,15-trienoate] [chloroplastMembrane] + 0.0252128 prot_G01288 [chloroplast] => [FA0200] FA 18:4;O [(9Z)-(13S)-12,13-Epoxyoctadeca-9,11,15-trienoate] [chloroplastMembrane] + H2O, water [chloroplast] | several | 4.2.1.92 | ATZin9_5G41530 | -
Allene oxide cyclase | [FA0200] FA 18:4;O [(9Z)-(13S)-12,13-Epoxyoctadeca-9,11,15-trienoate] [chloroplastMembrane] + 0.0861667 prot_G00684 [chloroplast] => [FA0201] FA 18:4;O [(15Z)-12-Oxophyto-10,15-dienoate] [chloroplastMembrane] | several | 5.3.99.6 | ATZin9_3G34650 | -
Allene oxide cyclase | [FA0200] FA 18:4;O [(9Z)-(13S)-12,13-Epoxyoctadeca-9,11,15-trienoate] [chloroplastMembrane] + 0.0856296 prot_G00852 [chloroplast] => [FA0201] FA 18:4;O [(15Z)-12-Oxophyto-10,15-dienoate] [chloroplastMembrane] | several | 5.3.99.6 | ATZin9_3G34660 | -
Allene oxide cyclase | [FA0200] FA 18:4;O [(9Z)-(13S)-12,13-Epoxyoctadeca-9,11,15-trienoate] [chloroplastMembrane] + 0.0878963 prot_G00937 [chloroplast] => [FA0201] FA 18:4;O [(15Z)-12-Oxophyto-10,15-dienoate] [chloroplastMembrane] | several | 5.3.99.6 | ATZin9_3G34670 | -
13-lipoperoxidase | O2, oxygen [chloroplast] + [FA0101] FA 18:3(9Z,12Z,15Z) [chloroplastMembrane] + 0.372331 prot_G00668 [chloroplast] => [FA0200] FA 18:3;O2 [(9Z,11E,15Z)-(13S)-Hydroperoxyoctadeca-9,11,15-trienoate] [chloroplastMembrane] | several | 1.13.11.12 | ATZin9_3G41110 | -

Genes: ATZin9_5G41530, ATZin9_3G34650, ATZin9_3G34660, ATZin9_3G34670, ATZin9_1G59800, ATZin9_3G41110

Subsystem: oxylipin metabolism